One subsystem of Path2Models BMID000000142495, a genome-scale metabolic model of Bartonella australis (strain Aust/NH1): 2 reactions and 3 genes.
The model assigns no subsystems; reactions are grouped by the KEGG pathway of their KEGG reaction, so a group may be only a fragment of its pathway. Arrows are two-way because the pipeline did not curate directions.

1. pyruvate:pyruvate acetaldehydetransferase (decarboxylating), EC 2.2.1.6, 4.1.3.18
   H(+) + 2 pyruvate <=> CO(2) + 2-acetyllactate  (intracellular)
   Genes: BAnh1_08120

2. Itaconate:CoA ligase (ADP-forming), EC 6.2.1.5
   CoA + itaconate(2-) + ATP <=> itaconyl-CoA(5-) + ADP + phosphate  (intracellular)
   Genes: BAnh1_12760 or BAnh1_12770

Genes: BAnh1_08120, BAnh1_12760, BAnh1_12770

Subsystem: C5-Branched dibasic acid metabolism